Cardiolipin Biosynthesis CL(13:0/i-16:0/18:0/i-24:0) (SMP0625340)

Organism: Rattus norvegicus
Category: Metabolite Pathway / Metabolic
Propagated by homology from SMP0198048

Summary
Cardiolipin (CL) is an important component of the inner mitochondrial membrane where it constitutes about 20% of the total lipid composition. It is essential for the optimal function of numerous enzymes that are involved in mitochondrial energy metabolism (Wikipedia). Cardiolipin biosynthesis occurs mainly in the mitochondria, but there also exists an alternative synthesis route for CDP-diacylglycerol that takes place in the endoplasmic reticulum. This second route may supplement this pathway. All membrane-localized enzymes are coloured dark green in the image. First, dihydroxyacetone phosphate (or glycerone phosphate) from glycolysis is used by the cytosolic enzyme glycerol-3-phosphate dehydrogenase [NAD(+)] to synthesize sn-glycerol 3-phosphate. Second, the mitochondrial outer membrane enzyme glycerol-3-phosphate acyltransferase esterifies an acyl-group to the sn-1 position of sn-glycerol 3-phosphate to form 1-acyl-sn-glycerol 3-phosphate (lysophosphatidic acid or LPA). Third, the enzyme 1-acyl-sn-glycerol-3-phosphate acyltransferase converts LPA into phosphatidic acid (PA or 1,2-diacyl-sn-glycerol 3-phosphate) by esterifying an acyl-group to the sn-2 position of the glycerol backbone. PA is then transferred to the inner mitochondrial membrane to continue cardiolipin synthesis. Fourth, magnesium-dependent phosphatidate cytidylyltransferase catalyzes the conversion of PA into CDP-diacylglycerol. Fifth, CDP-diacylglycerol--glycerol-3-phosphate 3-phosphatidyltransferase synthesizes phosphatidylglycerophosphate (PGP). Sixth, phosphatidylglycerophosphatase and protein-tyrosine phosphatase dephosphorylates PGP to form phosphatidylglycerol (PG). Last, cardiolipin synthase catalyzes the synthesis of cardiolipin by transferring a phosphatidyl group from a second CDP-diacylglycerol to PG. It requires a divalent metal cation cofactor.

References
PMID 15057822, PMID 22673903, PMID 15489334, PMID 15632090